Pyruvate metabolism in Streptococcus anginosus C238
Subsystem of EMBL GEMs Streptococcus anginosus C238, a genome-scale metabolic model of Streptococcus anginosus C238. It holds 9 reactions and 9 genes.
The model file names no subsystems; reactions are grouped by the subsystem or pathway that their identifiers have in BiGG, VMH, KEGG or MetaCyc, so a group may be only a fragment of its pathway.

reaction | equation | compartment | EC | gene rule | PMID
Acetate kinase | Acetate + ATP <=> Acetyl phosphate + ADP | cytosol | 2.7.2.15 | WP_003035323.1 | -
Phosphotransacetylase | Acetyl-CoA + Phosphate <=> Acetyl phosphate + CoA | cytosol | 2.3.1.8 | WP_003033320.1 | -
D-Lactaldehyde NAD+ oxidoreductase (glutathione-formylating) | Reduced glutathione + D-Lactaldehyde + NAD+ <=> H+ + (R)-S-Lactoylglutathione + NADH | cytosol | - | - | -
Pyruvate formate lyase | CoA + Pyruvate => Acetyl-CoA + Formate | cytosol | 2.3.1.54 | WP_020999440.1 or (WP_003025666.1 and WP_020999440.1) or (WP_003035913.1 and WP_003036273.1) | -
Acetaldehyde dehydrogenase (acetylating) | Acetaldehyde + CoA + NAD+ <=> Acetyl-CoA + H+ + NADH | cytosol | 1.2.1.10 | WP_003036946.1 | -
Succinyl-CoA:acetate CoA transferase | Acetate + Succinyl-CoA <=> Acetyl-CoA + Succinate | cytosol | 2.8.3.18 | - | -
Pyruvate Oxidase (2) | H+ + H2O + 1.5 O2 + Phosphate + Pyruvate => Acetyl phosphate + CO2 + 2 Hydrogen peroxide | cytosol | - | WP_003037777.1 | -
Alcohol dehydrogenase  reverse rxn  acetaldehyde   ethanol | Acetaldehyde + H+ + NADH => Ethanol + NAD+ | cytosol | 1.1.1.71 | WP_003033760.1 | -
Alcohol dehydrogenase (ethanol) | Ethanol + NAD+ <=> Acetaldehyde + H+ + NADH | cytosol | 1.1.1.71 | WP_003033760.1 | -